SRR9222112.asm1 (Gibbons-Lab/2021_microbiome_course_data): Pantothenate and CoA biosynthesis
Organism: an organism or community that the file does not name
3 reactions and 1 gene.
The model file names no subsystems; reactions are grouped by the subsystem or pathway that their identifiers have in BiGG, VMH, KEGG or MetaCyc, so a group may be only a fragment of its pathway.

1. 2-dehydropantoate formaldehyde-lyase (3-methyl-2-oxobutanoate-forming) (2DHPFALDL), EC 2.1.2.11, 4.1.2.12
   2-Dehydropantoate <-> 3-Methyl-2-oxobutanoate + Formaldehyde  (cytosol)
   Rhea 23276, 23277; KEGG R01216; MetaNetX MNXR94792

2. ACPPD
   H2O + Holo[acp] -> Apo[acp] + 2 H+ + Pantetheine 4'-phosphate  (cytosol)
   Genes: k79_134_26

3. HACPS
   Apo[acp] + CoA -> Holo[acp] + Adenosine 3',5'-bisphosphate  (cytosol)